Folate biosynthesis in Bifidobacterium merycicum
Subsystem of 78345.0 (lanl/friendlyNets), a genome-scale metabolic model of Bifidobacterium merycicum. It holds 10 reactions and 5 genes.
The model file names no subsystems; reactions are grouped by the subsystem or pathway that their identifiers have in BiGG, VMH, KEGG or MetaCyc, so a group may be only a fragment of its pathway.

reaction | equation | compartment | EC | gene rule | PMID
rxn02504_c0: 2-amino-4-hydroxy-6-(D-erythro-1,2,3-trihydroxypropyl)-7,8-dihydropteridine glycolaldehyde-lyase | Dihydroneopterin <=> Glycolaldehyde + 6-hydroxymethyl dihydropterin | cytosol | 4.1.2.25 | KFI71189.1 | -
rxn02503_c0: ATP:2-amino-4-hydroxy-6-hydroxymethyl-7,8-dihydropteridine 6'-pyrophosphotransferase | ATP + 6-hydroxymethyl dihydropterin => AMP + H+ + 2-Amino-4-hydroxy-6-hydroxymethyl-7-8-dihydropteridinediphosphate | cytosol | 2.7.6.3 | KFI71189.1 | -
rxn02201_c0: 2-amino-4-hydroxy-6-hydroxymethyl-7,8-dihydropteridine-diphosphate:4-aminobenzoate 2-amino-4-hydroxydihydropteridine-6-methenyltransferase | ABEE + 2-Amino-4-hydroxy-6-hydroxymethyl-7-8-dihydropteridinediphosphate => PPi + H+ + Dihydropteroate | cytosol | 2.5.1.15 | KFI71189.1 or KFI71188.1 | -
rxn02200_c0: 2-amino-4-hydroxy-6-hydroxymethyl-7,8-dihydropteridine:4-aminobenzoate 2-amino-4-hydroxydihydropteridine-6-methenyltransferase | ABEE + 6-hydroxymethyl dihydropterin <=> H2O + Dihydropteroate | cytosol | 2.5.1.15 | KFI71189.1 or KFI71188.1 | -
rxn01603_c0: 7,8-dihydropteroate:L-glutamate ligase (ADP-forming) | ATP + L-Glutamate + Dihydropteroate => ADP + Phosphate + H+ + Dihydrofolate | cytosol | 6.3.2.12, 6.3.2.17 | KFI70669.1 and KFI70669.1 | -
rxn00302_c0: GTP 8,9-hydrolase | H2O + GTP => Formamidopyrimidine nucleoside triphosphate | cytosol | 3.5.4.16 | KFI71187.1 | -
rxn03419_c0: formamidopyrimidine nucleoside triphosphate amidohydrolase | Formamidopyrimidine nucleoside triphosphate + H2O <=> Formate + 2,5-Diaminopyrimidine nucleoside triphosphate + H+ | cytosol | 3.5.4.16 | KFI71187.1 | -
rxn03421_c0: 2,5-Diaminopyrimidine nucleoside triphosphate mutase | 2,5-Diaminopyrimidine nucleoside triphosphate <=> 2,5-Diamino-6-(5'-triphosphoryl-3',4'-trihydroxy-2'-oxopentyl)- amino-4-oxopyrimidine | cytosol | 3.5.4.16 | KFI71187.1 | -
rxn03174_c0: 2-Amino-4-hydroxy-6-(erythro-1,2,3-trihydroxypropyl) dihydropteridine triphosphate hydrolase | 2,5-Diamino-6-(5'-triphosphoryl-3',4'-trihydroxy-2'-oxopentyl)- amino-4-oxopyrimidine => 7,8-Dihydroneopterin 3'-triphosphate + H2O | cytosol | 3.5.4.16 | KFI71695.1 or KFI71187.1 | -
rxn00689_c0: Tetrahydrofolate:L-glutamate gamma-ligase (ADP-forming) | ATP + L-Glutamate + Tetrahydrofolate => THF-L-glutamate + ADP + Phosphate + H+ | cytosol | 6.3.2.17 | KFI70669.1 | -

Genes: KFI71189.1, KFI71188.1, KFI71695.1, KFI71187.1, KFI70669.1